AGORA 1.03 Lactobacillus salivarius salivarius UCC118: Folate metabolism
Organism: Lactobacillus salivarius salivarius UCC118
10 reactions and 6 genes.

1. alkaline phosphatase (Dihydroneopterin) (AKP1), EC 3.1.3.1
   7,8-dihydroneopterin 3-triphosphate(4-) + 3 H2O => Dihydroneopterin + 2 H+ + 3 phosphate  (cytosol)
   Genes: 362948.14.peg.1397

2. dihydrofolate synthase (DHFS), EC 6.3.2.12, 6.3.2.17
   ATP + Dihydropteroate + L-glutamate(1-) => ADP + 7,8-Dihydrofolate + H+ + phosphate  (cytosol)
   Genes: 362948.14.peg.1144

3. dihydrofolate reductase (DHFOR2)
   7,8-Dihydrofolate + NADP+ <=> Folate + NADPH  (cytosol)
   Genes: 362948.14.peg.788

4. Dihydrofolate Reductase (DHFR), EC 1.5.1.3
   7,8-Dihydrofolate + H+ + NADPH <=> NADP+ + 5,6,7,8-Tetrahydrofolate  (cytosol)
   Genes: 362948.14.peg.788

5. TetrahydrofolateL-glutamate gamma-ligase (ADP-forming) (FPGS_tm), EC 6.3.2.17
   ATP + L-glutamate(1-) + 5,6,7,8-Tetrahydrofolate => ADP + H+ + phosphate + Tetrahydrofolyl-[Glu](2)  (cytosol)
   Genes: 362948.14.peg.1144

6. Formate-Tetrahydrofolate Ligase (FTHFL)
   ATP + Formate + 5,6,7,8-Tetrahydrofolate => 10-Formyltetrahydrofolate + ADP + phosphate  (cytosol)
   Genes: 362948.14.peg.916

7. Folylpolyglutamate Synthetase (10Fthf) (FPGS7)
   10-Formyltetrahydrofolate + ATP + 4 L-glutamate(1-) => 10-formyltetrahydrofolate-[Glu](5) + ADP + 3 H2O + H+ + phosphate  (cytosol)
   Genes: 362948.14.peg.1144

8. Methenyltetrahydrofolate Cyclohydrolase (MTHFC), EC 1.5.1.15, 3.5.4.9
   H2O + 5,10-Methenyltetrahydrofolate <=> 10-Formyltetrahydrofolate + H+  (cytosol)
   Genes: 362948.14.peg.611 or 362948.14.peg.916

9. 5-Formethyltetrahydrofolate Cyclo-Ligase (FTHFCL), EC 6.3.3.2
   5-formyltetrahydrofolate(2-) + ATP => ADP + 5,10-Methenyltetrahydrofolate + phosphate  (cytosol)
   Genes: 362948.14.peg.627

10. Methylenetetrahydrofolate Dehydrogenase (NADP) (MTHFD), EC 1.5.1.5
   5,10-Methylenetetrahydrofolate + NADP+ <=> 5,10-Methenyltetrahydrofolate + NADPH  (cytosol)
   Genes: 362948.14.peg.611

Genes: 362948.14.peg.1397, 362948.14.peg.788, 362948.14.peg.1144, 362948.14.peg.627, 362948.14.peg.916, 362948.14.peg.611